# Cardiolipin Biosynthesis CL(22:6(4Z,7Z,10Z,13Z,16Z,19Z)/16:0/16:1(9Z)/16:0) (SMP0234214)

Organism: Homo sapiens
Category: Metabolite Pathway / Metabolic

## Description
Cardiolipin (CL) is an important component of the inner mitochondrial membrane where it constitutes about 20% of the total lipid composition. It is essential for the optimal function of numerous enzymes that are involved in mitochondrial energy metabolism (Wikipedia). Cardiolipin biosynthesis occurs mainly in the mitochondria, but there also exists an alternative synthesis route for CDP-diacylglycerol that takes place in the endoplasmic reticulum. This second route may supplement this pathway. All membrane-localized enzymes are coloured dark green in the image. First, dihydroxyacetone phosphate (or glycerone phosphate) from glycolysis is used by the cytosolic enzyme glycerol-3-phosphate dehydrogenase [NAD(+)] to synthesize sn-glycerol 3-phosphate. Second, the mitochondrial outer membrane enzyme glycerol-3-phosphate acyltransferase esterifies an acyl-group to the sn-1 position of sn-glycerol 3-phosphate to form 1-acyl-sn-glycerol 3-phosphate (lysophosphatidic acid or LPA). Third, the enzyme 1-acyl-sn-glycerol-3-phosphate acyltransferase converts LPA into phosphatidic acid (PA or 1,2-diacyl-sn-glycerol 3-phosphate) by esterifying an acyl-group to the sn-2 position of the glycerol backbone. PA is then transferred to the inner mitochondrial membrane to continue cardiolipin synthesis. Fourth, magnesium-dependent phosphatidate cytidylyltransferase catalyzes the conversion of PA into CDP-diacylglycerol. Fifth, CDP-diacylglycerol--glycerol-3-phosphate 3-phosphatidyltransferase synthesizes phosphatidylglycerophosphate (PGP). Sixth, phosphatidylglycerophosphatase and protein-tyrosine phosphatase dephosphorylates PGP to form phosphatidylglycerol (PG). Last, cardiolipin synthase catalyzes the synthesis of cardiolipin by transferring a phosphatidyl group from a second CDP-diacylglycerol to PG. It requires a divalent metal cation cofactor.

## Reactions among these elements
1. Cytidine triphosphate + PA(22:6(4Z,7Z,10Z,13Z,16Z,19Z)/16:0) => Pyrophosphate + CDP-DG(22:6(4Z,7Z,10Z,13Z,16Z,19Z)/16:0); catalyst: Phosphatidate cytidylyltransferase 2 (CDS2)
2. Dihydroxyacetone phosphate + NADH => Glycerol 3-phosphate + NAD; catalyst: Glycerol-3-phosphate dehydrogenase [NAD(+)], cytoplasmic (GPD1)
3. CDP-DG(22:6(4Z,7Z,10Z,13Z,16Z,19Z)/16:0) + Glycerol 3-phosphate => PGP(22:6(4Z,7Z,10Z,13Z,16Z,19Z)/16:0) + Cytidine monophosphate; catalyst: CDP-diacylglycerol--glycerol-3-phosphate 3-phosphatidyltransferase, mitochondrial (PGS1)
4. Docosahexaenoyl-CoA + Glycerol 3-phosphate => Coenzyme A + LysoPA(22:6(4Z,7Z,10Z,13Z,16Z,19Z)/0:0); catalyst: Glycerol-3-phosphate acyltransferase (GPAM)

## Proteins
Glycerol-3-phosphate dehydrogenase [NAD(+)], cytoplasmic (GPD1, P21695); 1-Acyl-sn-glycerol-3-phosphate acyltransferase epsilon (AGPAT5, Q9NUQ2); Phosphatidate cytidylyltransferase 2 (CDS2, O95674); CDP-diacylglycerol--glycerol-3-phosphate 3-phosphatidyltransferase, mitochondrial (PGS1, Q32NB8); Phosphatidylglycerophosphatase and protein-tyrosine phosphatase 1 (PTPMT1, Q8WUK0); Cardiolipin synthase (CRLS1, Q9UJA2); Glycerol-3-phosphate acyltransferase

## Genes in the diagram
GPAM

## Metabolites
CDP-DG(16:1(9Z)/16:0); CDP-DG(22:6(4Z,7Z,10Z,13Z,16Z,19Z)/16:0); Coenzyme A; Cytidine monophosphate; Cytidine triphosphate; Dihydroxyacetone phosphate; Docosahexaenoyl-CoA; Glycerol 3-phosphate; Hydrogen Ion; LysoPA(22:6(4Z,7Z,10Z,13Z,16Z,19Z)/0:0); NAD; NADH; PA(22:6(4Z,7Z,10Z,13Z,16Z,19Z)/16:0); PG(16:0/16:0); PGP(22:6(4Z,7Z,10Z,13Z,16Z,19Z)/16:0); Phosphate; Pyrophosphate; Water

## References
PMID 16678169, PMID 21173190, PMID 22409430, PMID 18238778, PMID 16460752, PMID 24549054, PMID 7772607, PMID 14702039, PMID 17974005